One subsystem of 1236608.7 (emmamglass/Bacterial_Pathogens_GENRE_Database), a genome-scale metabolic model of Moraxella catarrhalis BBH18: 3 reactions and 5 genes.
The model file names no subsystems; reactions are grouped by the subsystem or pathway that their identifiers have in BiGG, VMH, KEGG or MetaCyc, so a group may be only a fragment of its pathway.
Identifiers like hqi:H9L05_06265 are KEGG genes, often of other species, which seem to stand in for this genome's matching genes.

1. rxn07573, EC 1.1.1.-
   3-Oxostearoyl-CoA + NADPH + H+ ⇌ 3-Hydroxystearoyl-CoA + NADP  (cytosol)
   Genes: hqi:H9L05_06265 or mct:MCR_0461 or dmi:Desmer_1773 or mct:MCR_1553

2. rxn07725, EC 4.2.1.-
   (6Z,9Z,12Z,15Z,18Z,21Z)-3-Hydroxytetracosahexa-6,9,12,15,18,21- enoyl-CoA ⇌ (2E,6Z,9Z,12Z,15Z,18Z,21Z)-Tetracosahepta-2,6,9,12,15,18,21-enoyl- CoA + H2O  (cytosol)
   Genes: mct:MCR_0091

3. rxn07741, EC 4.2.1.-
   (6Z,9Z,12Z,15Z,18Z)-3-Hydroxytetracosapenta-6,9,12,15,18-enoyl-CoA ⇌ (2E,6Z,9Z,12Z,15Z,18Z)-Tetracosahexa-2,6,9,12,15,18-enoyl-CoA + H2O  (cytosol)
   Genes: mct:MCR_0091

Genes: hqi:H9L05_06265, mct:MCR_0461, dmi:Desmer_1773, mct:MCR_1553, mct:MCR_0091

Subsystem: Biosynthesis of unsaturated fatty acids